One subsystem of AGORA2 Salmonella enterica subsp enterica serovar Enteritidis str SL913, a genome-scale metabolic model of Salmonella enterica subsp enterica serovar Enteritidis str SL913, version 2.01: 13 reactions and 21 genes.

1. S-Alkyl-L-cysteine S-oxide alkyl-sulfenate-lyase
   S-Alkyl-L-cysteine S-oxide <=> 2-aminoacrylic acid + Alkyl sulfenate  (cytosol)
   Genes: WP_000130274.1 or SEEEL913_RS34345

2. Adenosine phosphosulfate reductase (Menaquinol), EC 1.8.4.8
   Menaquinol 8 + Phosphoadenosine phosphosulfate => 2 H+ + Menaquinone 8 + adenosine 3,5-bismonophosphate(4-) + Sulfite  (cytosol)
   Genes: 925133.3.2481_12.peg

3. 3-Phosphoadenylylsulfate:triglucosyl-1-O-alkyl-2-O-acylglycerol 6-sulfotransferase
   alpha-D-Glucosyl-1,6-alpha-D-glucosyl-1,6-alpha-D-glucosyl-1,3-1-O- alkyl-2-O-acylglycerol + Phosphoadenosine phosphosulfate <=> 6-Sulfo-alpha-D-glucosyl-1,6-alpha-D-glucosyl-1,6-alpha-D-glucosyl- 1,3-1-O-alkyl-2-O-acylglycerol + H+ + adenosine 3,5-bismonophosphate(4-)  (cytosol)
   Genes: WP_000899631.1 or WP_000460259.1

4. sulfite reductase (NADPH2), EC 1.8.1.2
   5 H+ + 3 NADPH + Sulfite => 3 H2O + Hydrogen sulfide + 3 NADP+  (cytosol)
   Genes: 925133.3.2479_15.peg or 925133.3.2480_14.peg

5. Thiosulfate thiol sulfurtransferase
   2 Reduced glutathione + thiosulfate(2-) <=> Oxidized glutathione + Hydrogen sulfide + Sulfite  (cytosol)
   Genes: WP_000143859.1

6. Thiosulfate Sulfurtransferase, EC 2.8.1.1
   hydrogen cyanide + thiosulfate(2-) <=> H+ + Sulfite + thiocyanate  (cytosol)
   Genes: SEEEL913_RS30115

7. thiol-containing-reductant:hydroperoxide oxidoreductase
   2 Aryl thiol + Hydroperoxide <=> H2O + alcohol + Oxidized thiol-containing reductant (R-S-S-R)  (cytosol)
   Genes: WP_000152297.1 or WP_001068686.1

8. 2-mercaptoethanesulfonate,acetoacetate:NADP+ oxidoreductase
   Acetoacetate + Coenzyme M + NADP+ <=> CO2 + NADPH + 2-(2-Oxopropylthio)ethanesulfonate  (cytosol)
   Genes: WP_000537407.1

9. S-Methyl-3-phospho-1-thio-D-glycerate phosphohydrolase
   H2O + S-Methyl-3-phospho-1-thio-D-glycerate <=> H+ + S-Methyl-1-thio-D-glycerate + phosphate  (cytosol)
   Genes: WP_000359649.1 or SEEEL913_RS30325

10. Sulfoacetaldehyde acetyltransferase, EC 2.3.3.15
   phosphate + Sulfoacetaldehyde => Acetyl phosphate + H+ + Sulfite  (cytosol)
   Genes: WP_000132748.1 or SEEEL913_RS27035

11. Sulfate adenyltransferase, EC 2.7.7.4
   ATP + GTP + H2O + sulfate => 5-adenylyl sulfate(2-) + GDP + phosphate + Diphosphate  (cytosol)
   Genes: SEEEL913_RS35500 and (WP_000372384.1 or SEEEL913_RS35495)

12. AMP,sulfite:thioredoxin-disulfide oxidoreductase(adenosine-5-phosphosulfate-forming), EC 1.8.4.10
   H2O + Phosphoadenosine phosphosulfate + Reduced thioredoxin => AMP + 2 H+ + phosphate + Sulfite + Oxidized thioredoxin  (cytosol)
   Genes: SEEEL913_RS35440 and unknown gene

13. Thioredoxin reductase (EC 1.8.1.9)
   H+ + NADPH + Oxidized thioredoxin <=> NADP+ + Reduced thioredoxin  (cytosol)
   Genes: SEEEL913_RS32635

Genes: WP_000130274.1, SEEEL913_RS34345, 925133.3.2481_12.peg, WP_000152297.1, WP_001068686.1, WP_000537407.1, WP_000359649.1, SEEEL913_RS30325, SEEEL913_RS35440, WP_000132748.1, SEEEL913_RS27035, SEEEL913_RS35500, WP_000372384.1, SEEEL913_RS35495, 925133.3.2479_15.peg, 925133.3.2480_14.peg, WP_000899631.1, WP_000460259.1, SEEEL913_RS30115, SEEEL913_RS32635, WP_000143859.1

Subsystem: Sulfur metabolism